One subsystem of AGORA2 Escherichia coli 10 0869, a genome-scale metabolic model of Escherichia coli 10 0869, version 2.01: 4 reactions and 7 genes.

1. Diphosphomevalonate Decarboxylase, Cytosol
   (R)-5-Diphosphomevalonate + ATP => ADP + CO2 + Isopentenyl diphosphate + phosphate  (cytosol)
   Genes: WP_000137640.1

2. Isopentenyl-Diphosphate D-Isomerase, EC 5.3.3.2
   Isopentenyl diphosphate <=> Dimethylallyl diphosphate  (cytosol)
   Genes: WP_001192814.1 or BC20_RS07990

3. (2E,6E)-farnesyl-diphosphate diphosphate-lyase(alpha-farnesene-forming)
   Farnesyl diphosphate <=> alpha-Farnesene + Diphosphate  (cytosol)
   Genes: BC20_RS10610 or WP_001297933.1

4. Mevalonate Kinase (ATP) Cytosol
   ATP + (R)-mevalonate => (R)-5-phosphonatomevalonate(3-) + ADP + H+  (cytosol)
   Genes: BC20_RS10490 or WP_001219315.1

Subsystem: Squalene and cholesterol synthesis